One subsystem of filtered-Reactions.tbl (DriesClose/Validation-PaRMMoSaHN), a genome-scale metabolic model of an organism or community that the file does not name: 3 reactions and 1 gene.

1. L-2-Aminoadipate-6-semialdehyde:NAD(P)+ 6-oxidoreductase, EC 1.2.1.31
   PPi + alpha-Aminoadipoyl-C6-AMP → ATP + L-2-Aminoadipate  (cytosol)
   Genes: KMAKEL_20850

2. L-2-Aminoadipate-6-semialdehyde:NAD+ 6-oxidoreductase, EC 1.2.1.31
   H2O + NAD + 2-Aminoadipate 6-semialdehyde ⇌ 2 H+ + NADH + L-2-Aminoadipate  (cytosol)
   Genes: KMAKEL_20850

3. L-2-Aminoadipate-6-semialdehyde:NADP+ 6-oxidoreductase, EC 1.2.1.31
   H2O + NADP + 2-Aminoadipate 6-semialdehyde ⇌ 2 H+ + NADPH + L-2-Aminoadipate  (cytosol)
   Genes: KMAKEL_20850

Subsystem: L-lysine degradation VI